165096.0 (lanl/friendlyNets): Nicotinate and nicotinamide metabolism
Organism: Weissella koreensis
12 reactions and 8 genes.
The model file names no subsystems; reactions are grouped by the subsystem or pathway that their identifiers have in BiGG, VMH, KEGG or MetaCyc, so a group may be only a fragment of its pathway.

reaction | equation | compartment | EC | gene rule | PMID
rxn01669_c0: Nicotinamide-D-ribonucleotide amidohydrolase | Nicotinamide ribonucleotide + H2O <-> NH3 + Nicotinate ribonucleotide | cytosol | 3.5.1.42 | WP_006845203.1 | -
rxn02400_c0: Nicotinate D-ribonucleotide phosphohydrolase | Nicotinate ribonucleotide + H2O -> Nicotinate D-ribonucleoside + Phosphate | cytosol | 3.1.3.5 | WP_155279799.1 | -
rxn01647_c0: Nicotinate D-ribonucleoside:orthophosphate ribosyltransferase | Phosphate + Nicotinate D-ribonucleoside <-> H+ + Niacin + Ribose 1-phosphate | cytosol | 2.4.2.1 | WP_104914606.1 | -
rxn08981_c0: nicotinic acid mononucleotide pyrophosphorylase | H2O + ATP + PRPP + Niacin -> ADP + Phosphate + PPi + H+ + Nicotinate ribonucleotide | cytosol | 2.4.2.11, 6.3.4.21 | WP_006846075.1 | -
rxn02155_c0: ATP:nicotinamide-nucleotide adenylyltransferase | ATP + Nicotinate ribonucleotide <-> Deamido-NAD + PPi | cytosol | 2.7.7.1, 2.7.7.18 | WP_006845090.1 | -
rxn00138_c0: deamido-NAD+:ammonia ligase (AMP-forming) | ATP + NH3 + Deamido-NAD -> NAD + PPi + AMP + 2 H+ | cytosol | 6.3.1.5, 6.3.5.1 | WP_006846074.1 | -
rxn01265_c0: Nicotinate D-ribonucleotide:diphosphate phosphoribosyltransferase | PPi + Nicotinate ribonucleotide <-> PRPP + Niacin | cytosol | 2.4.2.11 | WP_006846075.1 | -
rxn01646_c0: N-Ribosylnicotinamide:orthophosphate ribosyltransferase | N-Ribosylnicotinamide + Phosphate <-> H+ + Nicotinamide + Ribose 1-phosphate | cytosol | 2.4.2.1 | WP_104914606.1 | -
rxn00938_c0: Nicotinamide amidohydrolase | Nicotinamide + H2O -> Niacin + NH3 | cytosol | 3.5.1.19, 3.5.1.4 | WP_006845666.1 | -
rxn00105_c0: ATP:nicotinamide-nucleotide adenylyltransferase | ATP + Nicotinamide ribonucleotide -> NAD + PPi | cytosol | 2.7.7.1, 2.7.7.18 | WP_006845090.1 | -
rxn00077_c0: ATP:NAD+ 2'-phosphotransferase | ATP + NAD -> NADP + ADP + H+ | cytosol | 2.7.1.23 | WP_006845749.1 | -
rxn00088_c0: NADP+ 2'-phosphohydrolase | H2O + NADP -> NAD + Phosphate | cytosol | 3.1.3.-, 3.1.3.2 | - | -

Genes: WP_155279799.1, WP_006845203.1, WP_006845666.1, WP_006845090.1, WP_104914606.1, WP_006846075.1, WP_006845749.1, WP_006846074.1